Phenylalanine metabolism in Lactiplantibacillus plantarum 2165
Subsystem of Lactobacillus plantarum 2165 (Tjmoutinho/Lactobacillus), a genome-scale metabolic model of Lactiplantibacillus plantarum 2165. It holds 3 reactions and 5 genes.
The model file names no subsystems; reactions are grouped by the subsystem or pathway that their identifiers have in BiGG, VMH, KEGG or MetaCyc, so a group may be only a fragment of its pathway.

- H2O + H+ + 2-Phenylacetamide ⇌ NH3 + PACT in the cytosol. 2-phenylacetamide amidohydrolase (EC 3.5.1.4), encoded by 1385855_._3_._peg_._2544.
- NAD + CoA + Acetaldehyde ⇌ NADH + Acetyl-CoA + H+ in the cytosol. acetaldehyde:NAD+ oxidoreductase (CoA-acetylating) (EC 1.2.1.10), encoded by 1385855_._3_._peg_._1869 or 1385855_._3_._peg_._2536 or 1385855_._3_._peg_._2537.
- 2-Oxoglutarate + L-Phenylalanine ⇌ L-Glutamate + Phenylpyruvate in the cytosol. L-Phenylalanine:2-oxoglutarate aminotransferase (EC 2.6.1.1, 2.6.1.5, 2.6.1.57), encoded by 1385855_._3_._peg_._813.